KBase model GCF_000024005.1, a genome-scale metabolic model of Chitinophaga pinensis DSM 2588: subsystems with one or two reactions
The model file names no subsystems; reactions are grouped by the subsystem or pathway that their identifiers have in BiGG, VMH, KEGG or MetaCyc, so a group may be only a fragment of its pathway.

Biosynthesis of siderophore group nonribosomal peptides
1. Isochorismate pyruvate-hydrolase, EC 3.3.2.1
   H2O + Isochorismate -> Pyruvate + 2,3-Dihydroxy-2,3-dihydrobenzoate  (cytosol)
   Genes: CPIN_RS28765

Benzoate degradation
1. (S)-3-Hydroxybutanoyl-CoA:NADP+ oxidoreductase, EC 1.1.1.157
   NADP + (S)-3-Hydroxybutyryl-CoA <-> NADPH + H+ + Acetoacetyl-CoA  (cytosol)
   Genes: CPIN_RS11145 and CPIN_RS04645 and CPIN_RS03410
2. 4-oxalocrotonate tautomerase, EC 5.3.2.-, 5.3.2.6
   2-Hydroxymuconate -> 4-Oxalocrotonate  (cytosol)
   Genes: CPIN_RS22695

Cysteine Metabolism
1. Sulfate adenyltransferase
   H2O + ATP + GTP + Sulfate <-> Phosphate + PPi + GDP + H+ + APS  (cytosol)
   Genes: CPIN_RS10165 and CPIN_RS10160
2. O3-acetyl-L-serine:thiosulfate 2-amino-2-carboxyethyltransferase (reducing, L-cysteine-forming), EC 2.5.1.47, 2.5.1.49
   H2S2O3 + O-Acetyl-L-serine + trdrd -> Acetate + H+ + Sulfite + L-Cysteine + trdox  (cytosol)
   Genes: CPIN_RS31850

superpathway of (Kdo)2-lipid A biosynthesis
1. D-arabinose-5-phosphate aldose-ketose-isomerase, EC 5.3.1.13
   D-Arabinose5-phosphate <-> D-Ribulose5-phosphate  (cytosol)
   Genes: CPIN_RS03820

(aminomethyl)phosphonate degradation
1. diphosphate phosphohydrolase, EC 3.6.1.1
   H2O + PPi -> 2 Phosphate + H+  (cytosol)
   Genes: CPIN_RS26925

Methionine Metabolism
1. L-Serine hydro-lyase (adding homocysteine), EC 4.2.1.22
   L-Serine + Homocysteine <-> H2O + Cystathionine  (cytosol)
   Genes: CPIN_RS18205

Taurine and hypotaurine metabolism
1. ATP:acetate phosphotransferase, EC 2.7.2.1, 2.7.2.15
   ATP + Acetate <-> ADP + Acetylphosphate  (cytosol)
   Genes: CPIN_RS31585

Amino acids and related molecules
1. D-O-Phosphoserine phosphohydrolase, EC 3.1.3.3
   H2O + D-O-Phosphoserine -> Phosphate + D-Serine  (cytosol)
   Genes: CPIN_RS18675

Transport, Vacuolar
1. H2Ot5
   H2O [cytosol] -> H2O [extracellular space]

Purine and Pyrimidine Biosynthesis
1. dihydroorotic acid (menaquinone-8), EC 1.3.3.1
   S-Dihydroorotate + Menaquinone 8 -> Orotate + Menaquinol 8  (cytosol)
   Genes: CPIN_RS35785

Cyanoamino acid metabolism
1. (5-Glutamyl)-peptide:amino-acid 5-glutamyltransferase, EC 2.3.2.2
   L-Glutamate + L-3-Cyanoalanine <-> H2O + gamma-Glutamyl-beta-cyanoalanine  (cytosol)
   Genes: CPIN_RS06470 and CPIN_RS29315

Transport, Outer Membrane Porin
1. NMN permease
   Nicotinamide ribonucleotide [extracellular space] <-> Nicotinamide ribonucleotide [cytosol]
   Genes: CPIN_RS28415 and CPIN_RS03555
2. Potassium uptake, EC 1.A.1.-.-
   K+ [extracellular space] <-> K+ [cytosol]
   Genes: CPIN_RS10300

glycerol degradation I
1. glycerol transport in/out via diffusion reversible
   Glycerol [cytosol] <-> Glycerol [extracellular space]
   Genes: CPIN_RS03585

catechol degradation to beta-ketoadipate
1. 2,5-Dihydro-5-oxofuran-2-acetate lyase (decyclizing), EC 5.5.1.1
   Muconolactone <-> H+ + cis,cis-Muconate  (cytosol)
   Genes: CPIN_RS31770

superpathway of phospholipid biosynthesis I (bacteria)
1. acyl-CoA:sn-glycerol-3-phosphate 1-O-acyltransferase, EC 2.3.1.15
   Glycerol-3-phosphate + strcoa -> CoA + 1-octadecanoyl-sn-glycerol 3-phosphate  (cytosol)
   Genes: CPIN_RS32210 and CPIN_RS31155

Aminobenzoate degradation
1. Acylamide aminohydrolase, EC 3.5.1.4
   H2O + Benzamide -> NH3 + Benzoate  (cytosol)
   Genes: CPIN_RS17090 and CPIN_RS05055 and CPIN_RS19560
2. 4-Nitrophenyl phosphate phosphohydrolase, EC 3.1.3.1, 3.1.3.2, 3.1.3.41
   H2O + 4-Nitrophenyl phosphate -> Phosphate + PNP  (cytosol)
   Genes: CPIN_RS00030 and CPIN_RS32930 and CPIN_RS08360 and CPIN_RS03575

Sulfur metabolism
1. AMP,sulfite:thioredoxin-disulfide oxidoreductase(adenosine-5'-phosphosulfate-forming), EC 1.8.4.10
   APS + trdrd -> AMP + H+ + Sulfite + trdox  (cytosol)
   Genes: CPIN_RS10170
2. adenosine 3',5'-bisphosphate,sulfite:oxidized-thioredoxin oxidoreductase (3'-phosphoadenosine-5'-phosphosulfate -forming), EC 1.8.4.8
   3-phosphoadenylylsulfate + trdrd -> Adenosine 3-5-bisphosphate + H+ + Sulfite + trdox  (cytosol)
   Genes: CPIN_RS10170

Ascorbate and aldarate metabolism
1. myo-Inositol:oxygen oxidoreductase, EC 1.13.99.1
   O2 + L-Inositol -> H2O + H+ + Glucuronate  (cytosol)
   Genes: CPIN_RS23450

Tyrosine metabolism
1. 5-Carboxymethyl-2-hydroxymuconate delta2,delta4-2-oxo,delta3-isomerase, EC 5.3.3.10
   5-Carboxymethyl-2-hydroxymuconate <-> 5-Carboxy-2-oxohept-3-enedioate  (cytosol)
   Genes: CPIN_RS31960
2. L-tyrosine carboxy-lyase (tyramine-forming), EC 4.1.1.25, 4.1.1.28
   H+ + L-Tyrosine -> CO2 + Tyramine  (cytosol)
   Genes: CPIN_RS14595

Transport, periplasmatic
1. Uridine permease
   H+ [extracellular space] + Uridine [extracellular space] <-> H+ [cytosol] + Uridine [cytosol]
   Genes: CPIN_RS23405

superoxide radicals degradation
1. Superoxide:superoxide oxidoreductase, EC 1.15.1.1
   2 H+ + 2 O2- -> O2 + H2O2  (cytosol)
   Genes: CPIN_RS05240 and CPIN_RS06545 and CPIN_RS23825

superpathway of chorismate metabolism
1. GTP 7,8-8,9-dihydrolase, EC 3.5.4.16
   H2O + GTP -> Formate + H+ + 7,8-Dihydroneopterin 3'-triphosphate  (cytosol)
   Genes: CPIN_RS34450
2. 1,4-dihydroxy-2-naphthoate octaprenyltransferase, EC 2.5.1.74
   1-4-Dihydroxy-2-naphthoate + Farnesylfarnesylgeraniol -> CO2 + PPi + 2-Demethylmenaquinol 8  (cytosol)

choline-O-sulfate degradation
1. Choline sulfate sulfohydrolase, EC 3.1.6.6
   H2O + Choline sulfate -> Sulfate + H+ + Choline  (cytosol)
   Genes: CPIN_RS22790 and CPIN_RS16480

TCA cycle VII (acetate-producers)
1. FAD-dependent malate dehydrogenase, EC 1.1.5.4, 1.1.99.16
   L-Malate + Ubiquinone-8 -> Oxaloacetate + Ubiquinol-8  (cytosol)
   Genes: CPIN_RS11895

Oxidoreduction of electron transfer metabolites
1. NADH dehydrogenase (ubiquinone-8 & 3.5 protons), EC 1.6.5.3
   NADH [cytosol] + 4.5 H+ [cytosol] + Ubiquinone-8 [cytosol] <-> NAD [cytosol] + 3.5 H+ [extracellular space] + Ubiquinol-8 [cytosol]
   Genes: CPIN_RS34730 and CPIN_RS34750 and CPIN_RS18985 and CPIN_RS19000 and CPIN_RS34700 and CPIN_RS18940 and CPIN_RS34705 and CPIN_RS34710 and CPIN_RS18955 and CPIN_RS34735 and CPIN_RS18945 and CPIN_RS34720 and CPIN_RS34715 and CPIN_RS18960 and CPIN_RS34755 and CPIN_RS18950 and CPIN_RS34695 and CPIN_RS34745 and CPIN_RS18970 and CPIN_RS18965 and CPIN_RS34760 and CPIN_RS34740 and CPIN_RS18990 and CPIN_RS18980 and CPIN_RS34725 and CPIN_RS18995 and CPIN_RS18975

rubber biosynthesis
1. Farnesyl diphosphate:Isopentenyl diphosphate farnesyl cistransferase, EC 2.5.1.-
   Isopentenyldiphosphate + Farnesyldiphosphate -> PPi + H+ + trans,trans,cis-Geranylgeranyl diphosphate  (cytosol)
   Genes: CPIN_RS05195

Lipid A-core biosynthesis (E. coli K-12)
1. heptosyltransferase I (LPS core synthesis), EC 2.4.-.-
   3 H+ + kdo2-lipid a + ADP-L-glycero-D-manno-heptose -> ADP + heptosyl-kdo2-lipidA  (cytosol)
2. heptosyltransferase II (LPS core synthesis), EC 2.-.-.-
   ADP-L-glycero-D-manno-heptose + heptosyl-kdo2-lipidA <-> ADP + heptosyl-heptosyl-kdo2-lipidA  (cytosol)
   Genes: CPIN_RS25005

Alanine and Aspartate Metabolism
1. D-Amino acid dehydrogenase, EC 1.4.99.1
   H2O + FAD + H+ + D-Alanine <-> NH3 + Pyruvate + FADH2  (cytosol)
   Genes: CPIN_RS27565

Lipids
1. acyl-CoA dehydrogenase (hexadecanoyl-CoA)
   NADH + H+ + (2E)-Hexadecenoyl-CoA -> NAD + Palmitoyl-CoA  (cytosol)
   Genes: CPIN_RS06380 and CPIN_RS31120 and CPIN_RS05130

Butanoate metabolism
1. rxn02527, EC 1.1.1.-
   NADH + H+ + Butanal <-> NAD + n-Butanol  (cytosol)
   Genes: CPIN_RS05575
2. Acetoacetate:CoA ligase (AMP-forming), EC 6.2.1.16
   ATP + CoA + Acetoacetate -> PPi + AMP + H+ + Acetoacetyl-CoA  (cytosol)
   Genes: CPIN_RS14175 and CPIN_RS16900 and CPIN_RS25705 and CPIN_RS16955 and CPIN_RS16905 and CPIN_RS05510 and CPIN_RS25745 and CPIN_RS16950

heterolactic fermentation
1. rxn11040, EC 1.1.1.343, 1.1.1.44
   NAD + 6-Phospho-D-gluconate <-> NADH + CO2 + D-Ribulose5-phosphate  (cytosol)
   Genes: CPIN_RS07435

ATP biosynthesis
1. F(1)-ATPase, EC 3.6.3.14, 7.1.2.2
   ADP [cytosol] + Phosphate [cytosol] + 4 H+ [extracellular space] <-> H2O [cytosol] + ATP [cytosol] + 3 H+ [cytosol]
   Genes: CPIN_RS06105 and CPIN_RS06110 and CPIN_RS35015 and CPIN_RS35010 and CPIN_RS35885

adenosylcobalamin biosynthesis II (aerobic)
1. S-adenosyl-L-methionine:uroporphyrinogen-III C-methyltransferase, EC 2.1.1.107
   S-Adenosyl-L-methionine + UroporphyrinogenIII <-> S-Adenosyl-homocysteine + H+ + Precorrin 1  (cytosol)
   Genes: CPIN_RS11930 and CPIN_RS32745
2. S-adenosyl-L-methionine:precorrin-1 C-methyltransferase, EC 2.1.1.107
   S-Adenosyl-L-methionine + Precorrin 1 <-> S-Adenosyl-homocysteine + Precorrin 2  (cytosol)
   Genes: CPIN_RS11930 and CPIN_RS32745

D-Alanine metabolism
1. alanine racemase, EC 5.1.1.1
   L-Alanine <-> D-Alanine  (cytosol)
   Genes: CPIN_RS01150
2. D-AlanineD-Alanine ligase (ADP-forming), EC 6.3.2.4
   ATP + 2 D-Alanine -> ADP + Phosphate + H+ + Ala-Ala  (cytosol)

superpathway of methylglyoxal degradation
1. D-lactate dehydrogenase, EC 1.1.-.-, 1.1.2.4, 1.1.5.-
   D-Lactate + Ubiquinone-8 -> Pyruvate + Ubiquinol-8  (cytosol)
   Genes: CPIN_RS28060

aerobic respiration I (cytochrome c)
1. dihydronicotinamide adenine dinucleotide-coenzyme Q reductase, EC 1.6.5.2, 1.6.5.3, 1.6.5.9
   NADH + H+ + Ubiquinone-8 -> NAD + Ubiquinol-8  (cytosol)
   Genes: CPIN_RS25130 and CPIN_RS08425 and CPIN_RS35625 and CPIN_RS06815
2. fumarate reductase complex (i.e. FRD, involved in anaerobic respiration, repressed in aerobic respiration), EC 1.3.5.1, 1.3.99.1
   Succinate + Ubiquinone-8 <-> Fumarate + Ubiquinol-8  (cytosol)
   Genes: CPIN_RS32320 or (CPIN_RS32320 and CPIN_RS32315)

enterobacterial common antigen biosynthesis
1. UDP-N-acetyl-D-glucosamine:undecaprenyl-phosphate N-acetyl-D-glucosamine phosphotransferase, EC 2.7.8.33
   UDP-N-acetylglucosamine + Undecaprenylphosphate <-> UMP + Undecaprenyl diphospho N-acetyl-glucosamine  (cytosol)
   Genes: CPIN_RS01930

pyruvate fermentation to hexanol (engineered)
1. trans-2-hexenoyl-CoA  reductase (NAD+), EC 1.3.1.44
   NADH + H+ + (2E)-Hexenoyl-CoA -> NAD + Hexanoyl-CoA  (cytosol)
   Genes: CPIN_RS06380 and CPIN_RS31120 and CPIN_RS05130

pyruvate to cytochrome bo oxidase electron transfer
1. pyruvic (cytochrome b1) dehydrogenase, EC 1.2.2.2, 1.2.5.1
   H2O + Pyruvate + Ubiquinone-8 -> CO2 + Acetate + Ubiquinol-8  (cytosol)
   Genes: CPIN_RS12135

long-chain fatty acid activation
1. acyl-coenzyme A ligase, EC 6.2.1.3
   ATP + CoA + ocdca -> PPi + AMP + H+ + strcoa  (cytosol)
   Genes: CPIN_RS05510 and CPIN_RS14175 and CPIN_RS25705 and CPIN_RS16905 and CPIN_RS16955 and CPIN_RS16900 and CPIN_RS25745 and CPIN_RS16950
2. acyl-coenzyme A ligase, EC 6.2.1.3
   ATP + CoA + Myristic acid -> PPi + AMP + H+ + Myristoyl-CoA  (cytosol)
   Genes: CPIN_RS14175 and CPIN_RS16900 and CPIN_RS25705 and CPIN_RS16905 and CPIN_RS16955 and CPIN_RS05510 and CPIN_RS25745 and CPIN_RS16950

Valine, leucine, and isoleucine metabolism
1. 3-Hydroxy-2-methylpropanoate:NAD+ oxidoreductase, EC 1.1.1.31
   NAD + 3-Hydroxyisobutyrate <-> NADH + H+ + 3-Oxo-2-methylpropanoate  (cytosol)
   Genes: CPIN_RS03410 and CPIN_RS34960
2. 3-isopropylmalate dehydrogenase
   NAD + 2-Isopropylmalate -> NADH + CO2 + 4MOP  (cytosol)

Central Metabolism
1. 2-oxoglutarate synthase (rev), EC 1.2.7.3
   CO2 + H+ + Succinyl-CoA + Reducedferredoxin <-> CoA + 2-Oxoglutarate + Oxidizedferredoxin  (cytosol)
   Genes: CPIN_RS05715 or CPIN_RS05095

Carbon fixation pathways in prokaryotes
1. Succinate:(acceptor) oxidoreductase, EC 1.3.99.1
   Fumarate + FADH2 -> FAD + Succinate + H+  (cytosol)
   Genes: CPIN_RS32320 and CPIN_RS32315

superpathway of cytosolic glycolysis (plants), pyruvate dehydrogenase and TCA cycle
1. 2-Oxoglutarate dehydrogenase complex, EC 1.2.1.M9, 1.2.4.2, 1.8.1.4
   NAD + CoA + 2-Oxoglutarate <-> NADH + CO2 + Succinyl-CoA  (cytosol)
   Genes: (CPIN_RS30295 and CPIN_RS33880) or CPIN_RS35265 or CPIN_RS33875

Styrene degradation
1. AMID5, EC 3.5.1.4
   H2O + Acrylamide -> NH3 + Acrylate  (cytosol)
   Genes: CPIN_RS17090 and CPIN_RS05055 and CPIN_RS19560

trehalose biosynthesis I
1. UDPglucose:D-glucose-6-phosphate 1-alpha-D-glucosyltransferase, EC 2.4.1.15
   UDP-glucose + D-glucose-6-phosphate <-> UDP + Trehalose 6-phosphate  (cytosol)
   Genes: CPIN_RS19975

Nucleotide Metabolism
1. adenylate kinase (Inorganic triphosphate)
   AMP + Triphosphate <-> ADP + PPi  (cytosol)
   Genes: CPIN_RS04125

superpathway of histidine, purine, and pyrimidine biosynthesis
1. (S)-dihydroorotate:quinone oxidoreductase, EC 1.3.3.1, 1.3.5.2
   S-Dihydroorotate + Ubiquinone-8 -> Orotate + Ubiquinol-8  (cytosol)
   Genes: CPIN_RS35785

sedoheptulose bisphosphate bypass
1. ATP:Sedoheptulose 7-phosphate 1-phosphotransferase, EC 2.7.1.11
   ATP + Sedoheptulose7-phosphate <-> ADP + H+ + Sedoheptulose 1,7-bisphosphate  (cytosol)
   Genes: CPIN_RS11620

pyruvate fermentation to ethanol II
1. pyruvate carboxy-lyase (acetaldehyde-forming), EC 4.1.1.1
   Pyruvate + H+ <-> CO2 + Acetaldehyde  (cytosol)
   Genes: CPIN_RS08835

Alternate Carbon
1. S-adenosyl-L-methionine:(E)-prop-1-ene-1,2,3-tricarboxylate 2'-O-methyltransferase, EC 2.1.1.144
   S-Adenosyl-L-methionine + trans-Aconitate <-> S-Adenosyl-homocysteine + (E)-3-(Methoxycarbonyl)pent-2-enedioate  (cytosol)
   Genes: CPIN_RS29780 and CPIN_RS09960

pentose phosphate pathway (oxidative branch) I
1. D-glucose-6-phosphate:NADP+ 1-oxidoreductase, EC 1.1.1.363, 1.1.1.49
   NADP + D-glucose-6-phosphate <-> NADPH + H+ + 6-phospho-D-glucono-1-5-lactone  (cytosol)
   Genes: CPIN_RS07440

Fatty acid activation
1. fatty-acid--CoA ligase (octadecenoate)
   ATP + CoA + octadecenoate -> PPi + AMP + Octadecenoyl-CoA  (cytosol)
   Genes: CPIN_RS14175 and CPIN_RS16900 and CPIN_RS25705 and CPIN_RS16955 and CPIN_RS16905 and CPIN_RS05510 and CPIN_RS25745 and CPIN_RS16950

Toluene degradation
1. 4-hydroxybenzaldehyde:NAD+ oxidoreductase, EC 1.2.1.28, 1.2.1.64
   H2O + NAD + p-Hydroxybenzaldehyde -> NADH + 2 H+ + 4-Hydroxybenzoate  (cytosol)

1,3-propanediol biosynthesis (engineered)
1. D-glucose transport in via proton symport
   D-Glucose [extracellular space] + H+ [extracellular space] -> D-Glucose [cytosol] + H+ [cytosol]

trehalose degradation III
1. trehalose 6-phosphate:phosphate b-D-glucosyltransferase, EC 2.4.1.216
   D-glucose-6-phosphate + beta-D-Glucose 1-phosphate -> Phosphate + Trehalose 6-phosphate  (cytosol)

Transport, extracellular
1. calcium transport in/out via proton antiporter, EC 2.A.19.-.-
   Ca2+ [extracellular space] + H+ [cytosol] -> Ca2+ [cytosol] + H+ [extracellular space]

Fatty acid synthesis
1. Fatty acid biosynthesis (n-C18:0)
   16 NADPH + 15 H+ + Acetoacetyl-ACP + 7 Malonyl-acyl-carrierprotein- -> 8 H2O + 16 NADP + 7 CO2 + 7 ACP + Octadecanoyl-ACP  (cytosol)

L-lysine biosynthesis I
1. L-Aspartate-4-semialdehyde hydro-lyase (adding pyruvate and cyclizing), EC 4.2.1.52
   Pyruvate + L-Aspartate4-semialdehyde -> 2 H2O + H+ + Dihydrodipicolinate  (cytosol)

Threonine and Lysine Metabolism
1. diaminopimelate dehydrogenase
   NADPH + NH3 + 2 H+ + tetrahydrodipicolinate -> NADP + meso-2,6-Diaminopimelate  (cytosol)

Teichoic acid biosynthesis
1. trans-hexaprenyltranstransferase, EC 2.5.1.-, 2.5.1.30
   Isopentenyldiphosphate + all-trans-Hexaprenyl diphosphate -> PPi + H+ + all-trans-Heptaprenyl diphosphate  (cytosol)